Model Exported from COBRA Toolbox (emilpaulitz/PCM), a genome-scale metabolic model of an organism or community that the file does not name: subsystems with one or two reactions (part 1 of 2)

MetaCyc:L-glutamate biosynthesis V
1. L-glutamate:ferredoxin oxidoreductase (transaminating) (R00021), EC 1.4.7.1
   alpha-Ketoglutarate, 2-Oxoglutarate + Glutamine + 2 H+, proton + 2 Reduced ferredoxin => 2 Glutamate + 2 Oxidized ferredoxin  (chloroplast)
   Genes: ATShahdara_2G39290 or ATShahdara_5G12990 or ATShahdara_5G52290

MetaCyc:ammonia assimilation cycle II
1. L-glutamate:ferredoxin oxidoreductase (transaminating) (R00021), EC 1.4.7.1
   alpha-Ketoglutarate, 2-Oxoglutarate + Glutamine + 2 H+, proton + 2 Reduced ferredoxin => 2 Glutamate + 2 Oxidized ferredoxin  (chloroplast)
   Genes: ATShahdara_2G39290 or ATShahdara_5G12990 or ATShahdara_5G52290
2. Gln synthetase (GlnS_h), EC 6.3.1.2
   Adenosine 5-triphosphate + Ammonia + Glutamate => Adenosine 5-diphosphate + Orthophosphate + Glutamine + H+, proton  (chloroplast)
   Genes: ATShahdara_5G35900

MetaCyc:glutamate-glutamine shuttle
1. L-glutamate:ferredoxin oxidoreductase (transaminating) (R00021), EC 1.4.7.1
   alpha-Ketoglutarate, 2-Oxoglutarate + Glutamine + 2 H+, proton + 2 Reduced ferredoxin => 2 Glutamate + 2 Oxidized ferredoxin  (chloroplast)
   Genes: ATShahdara_2G39290 or ATShahdara_5G12990 or ATShahdara_5G52290
2. Gln synthetase (GlnS_h), EC 6.3.1.2
   Adenosine 5-triphosphate + Ammonia + Glutamate => Adenosine 5-diphosphate + Orthophosphate + Glutamine + H+, proton  (chloroplast)
   Genes: ATShahdara_5G35900

MetaCyc:L-glutamate biosynthesis IV
1. L-glutamate:NAD+ oxidoreductase (transaminating) (R00093), EC 1.4.1.14
   Nicotinamide adenine dinucleotide - reduced + alpha-Ketoglutarate, 2-Oxoglutarate + Glutamine + H+, proton => Nicotinamide adenine dinucleotide + 2 Glutamate  (chloroplast)
   Genes: ATShahdara_5G52290

MetaCyc:ammonia assimilation cycle I
1. L-glutamate:NAD+ oxidoreductase (transaminating) (R00093), EC 1.4.1.14
   Nicotinamide adenine dinucleotide - reduced + alpha-Ketoglutarate, 2-Oxoglutarate + Glutamine + H+, proton => Nicotinamide adenine dinucleotide + 2 Glutamate  (chloroplast)
   Genes: ATShahdara_5G52290
2. Gln synthetase (GlnS_h), EC 6.3.1.2
   Adenosine 5-triphosphate + Ammonia + Glutamate => Adenosine 5-diphosphate + Orthophosphate + Glutamine + H+, proton  (chloroplast)
   Genes: ATShahdara_5G35900

MetaCyc:glutathione-peroxide redox reactions
1. glutathione:NADP+ oxidoreductase (R00115), EC 1.8.1.7
   Nicotinamide adenine dinucleotide phosphate - reduced + H+, proton + Glutathione disulfide => Nicotinamide adenine dinucleotide phosphate + 2 Glutathione  (chloroplast)
   Genes: ATShahdara_3G50370
2. glutathione:hydrogen-peroxide oxidoreductase (R00274), EC 1.11.1.9
   Hydrogen peroxide + 2 Glutathione => 2 H2O, water + Glutathione disulfide  (chloroplast)
   Genes: At4g31870
   Note: Imported from aragem model, gpr from Uniprot

MetaCyc:UTP and CTP de novo biosynthesis
1. ATP:UMP phosphotransferase (R00158), EC 2.7.4.14, 2.7.4.22
   Adenosine 5-triphosphate + Uridine 5-phosphate <=> Adenosine 5-diphosphate + Uridine diphosphate  (chloroplast)
   Genes: At3g18680
2. ATP:UDP phosphotransferase (R00156), EC 2.7.4.6
   Adenosine 5-triphosphate + Uridine diphosphate => Adenosine 5-diphosphate + Uridine triphosphate  (chloroplast)
   Genes: ATShahdara_5G61810

MetaCyc:glycine degradation
1. L-serine ammonia-lyase (R00220), EC 4.3.1.19, 4.3.1.17
   Serine => Ammonia + Pyruvate  (chloroplast)
   Genes: ATShahdara_3G23790

MetaCyc:L-glutamine degradation I
1. L-glutamine amidohydrolase (R00256), EC 1.4.7.1, 2.6.1.85, 6.3.4.2, 6.3.5.5
   H2O, water + Glutamine => Ammonia + Glutamate  (chloroplast)
   Genes: ATShahdara_2G27450 or ATShahdara_2G39290 or ATShahdara_5G12990 or ATShahdara_5G52290

MetaCyc:superoxide radicals degradation
1. superoxide:superoxide oxidoreductase (R00275), EC 1.15.1.1
   2 H+, proton + 2 Superoxide <=> O2, oxygen + Hydrogen peroxide  (chloroplast)
   Genes: ATShahdara_2G26790
2. hydrogen-peroxide:hydrogen-peroxide oxidoreductase (R00009), EC 1.11.1.21, 1.11.1.6
   2 Hydrogen peroxide => 2 H2O, water + O2, oxygen  (chloroplast)
   Note: Imported from aragem model, gpr from Uniprot

MetaCyc:malate-oxaloacetate shuttle I
1. (S)-malate:NAD+ oxidoreductase (R00342), EC 1.1.1.37
   Nicotinamide adenine dinucleotide + Malate <=> Nicotinamide adenine dinucleotide - reduced + Oxaloacetate + H+, proton  (chloroplast)
   Genes: ATShahdara_3G43470

MetaCyc:malate-oxaloacetate shuttle II
1. (S)-malate:NAD+ oxidoreductase (R00342), EC 1.1.1.37
   Nicotinamide adenine dinucleotide + Malate <=> Nicotinamide adenine dinucleotide - reduced + Oxaloacetate + H+, proton  (chloroplast)
   Genes: ATShahdara_3G43470
2. (S)-malate:NADP+ oxidoreductase (R00343), EC 1.1.1.82
   Nicotinamide adenine dinucleotide phosphate + Malate <=> Nicotinamide adenine dinucleotide phosphate - reduced + Oxaloacetate + H+, proton  (chloroplast)
   Genes: ATShahdara_5G57010

MetaCyc:L-aspartate biosynthesis
1. L-Aspartate:2-oxoglutarate aminotransferase (R00355), EC 2.6.1.1
   alpha-Ketoglutarate, 2-Oxoglutarate + Aspartate <=> Glutamate + Oxaloacetate  (chloroplast)
   Genes: ATShahdara_2G21450 or ATShahdara_4G38910

MetaCyc:L-aspartate degradation I
1. L-Aspartate:2-oxoglutarate aminotransferase (R00355), EC 2.6.1.1
   alpha-Ketoglutarate, 2-Oxoglutarate + Aspartate <=> Glutamate + Oxaloacetate  (chloroplast)
   Genes: ATShahdara_2G21450 or ATShahdara_4G38910

MetaCyc:L-homoserine biosynthesis
1. ATP:L-aspartate 4-phosphotransferase (R00480), EC 2.7.2.4
   Adenosine 5-triphosphate + Aspartate => Adenosine 5-diphosphate + Aspartyl-4-phosphate  (chloroplast)
   Genes: ATShahdara_1G37920 or ATShahdara_3G11090 or ATShahdara_4G26820 or ATShahdara_5G21120
2. L-Aspartate-4-semialdehyde:NADP+ oxidoreductase (phosphorylating) (R02291), EC 1.2.1.11
   Nicotinamide adenine dinucleotide phosphate + Orthophosphate + Aspartate 4-semialdehyde <=> Nicotinamide adenine dinucleotide phosphate - reduced + H+, proton + Aspartyl-4-phosphate  (chloroplast)

MetaCyc:CMP phosphorylation
1. ATP:CMP phosphotransferase (R00512), EC 2.7.4.14, 2.7.4.25
   Adenosine 5-triphosphate + Cytidine 5-monophosphate <=> Adenosine 5-diphosphate + CDP  (chloroplast)
   Note: Imported from aragem model, gpr from Uniprot
2. ATP:CDP phosphotransferase (R00570), EC 2.7.4.6
   Adenosine 5-triphosphate + CDP => Adenosine 5-diphosphate + Cytidine triphosphate  (chloroplast)
   Genes: ATShahdara_5G61810

MetaCyc:L-phenylalanine degradation III
1. L-Phenylalanine:2-oxoglutarate aminotransferase (R00694), EC 2.6.1.1, 2.6.1.9
   alpha-Ketoglutarate, 2-Oxoglutarate + Phenylalanine <=> Glutamate + Phenylpyruvate  (chloroplast)
   Genes: ATShahdara_2G21450 or ATShahdara_4G38910

MetaCyc:pentose phosphate pathway (oxidative branch) I
1. D-glucose-6-phosphate:NADP+ 1-oxidoreductase (R00835), EC 1.1.1.49
   Nicotinamide adenine dinucleotide phosphate + D-Glucose 6-phosphate => Nicotinamide adenine dinucleotide phosphate - reduced + 3 H+, proton + Glucono-delta-lactone-6-phosphate  (chloroplast)
   Genes: ATShahdara_1G18130 or ATShahdara_1G32530 or ATShahdara_5G20950 or ATShahdara_5G36050
2. 6-Phosphogluconolactonase (6PGL_h), EC 3.1.1.31
   H2O, water + Glucono-delta-lactone-6-phosphate => H+, proton + 6-Phospho-D-gluconate  (chloroplast)
   Genes: ATShahdara_5G31210

MetaCyc:glycerol-3-phosphate shuttle
1. sn-Glycerol-3-phosphate:NAD+ 2-oxidoreductase (R00842), EC 1.1.1.8
   Nicotinamide adenine dinucleotide - reduced + H+, proton + glycerone phosphate => Nicotinamide adenine dinucleotide + sn-Glycerol 3-phosphate  (chloroplast)

MetaCyc:glutathione biosynthesis
1. L-glutamate:L-cysteine gamma-ligase (ADP-forming) (R00894), EC 6.3.2.2
   Adenosine 5-triphosphate + Glutamate + Cysteine => Adenosine 5-diphosphate + Orthophosphate + gamma-L-Glutamyl-L-cysteine  (chloroplast)
   Genes: ATShahdara_4G30060
2. gamma-L-glutamyl-L-cysteine:glycine ligase (ADP-forming) (R00497), EC 6.3.2.3
   Adenosine 5-triphosphate + Glycine + gamma-L-Glutamyl-L-cysteine => Adenosine 5-diphosphate + Orthophosphate + Glutathione + 2 H+, proton  (chloroplast)
   Genes: At5g27380
   Note: Imported from aragem model, gpr from Uniprot

MetaCyc:L-cysteine biosynthesis I
1. O3-acetyl-L-serine:hydrogen-sulfide 2-amino-2-carboxyethyltransferase; (R00897), EC 2.5.1.47
   Hydrosulfide + O-Acetyl-L-serine => Acetate + Cysteine  (chloroplast)
   Genes: ATShahdara_2G41760

MetaCyc:L-leucine degradation I
1. L-Leucine:2-oxoglutarate aminotransferase (R01090), EC 2.6.1.42
   alpha-Ketoglutarate, 2-Oxoglutarate + L-Leucine <=> Glutamate + 4-Methyl-2-oxopentanoate  (chloroplast)
   Genes: ATShahdara_3G45570

MetaCyc:mevalonate pathway I (eukaryotes and bacteria)
1. isopentenyl-diphosphate Delta3-Delta2-isomerase (R01123), EC 5.3.3.2
   [PR0101] Isopentenyl_diphosphate <=> Dimethylallyl_diphosphate  (chloroplast)
   Genes: ATShahdara_3G11870 or ATShahdara_5G24140

MetaCyc:adenosine deoxyribonucleotides de novo biosynthesis I
1. ATP:dADP phosphotransferase (R01137), EC 2.7.4.6
   Adenosine 5-triphosphate + dADP => Adenosine 5-diphosphate + dATP  (chloroplast)
   Genes: ATShahdara_5G61810

MetaCyc:purine deoxyribonucleosides salvage
1. ATP:dADP phosphotransferase (R01137), EC 2.7.4.6
   Adenosine 5-triphosphate + dADP => Adenosine 5-diphosphate + dATP  (chloroplast)
   Genes: ATShahdara_5G61810
2. ATP:dGDP phosphotransferase (R01857), EC 2.7.4.6
   Adenosine 5-triphosphate + H+, proton + dGDP => Adenosine 5-diphosphate + dGTP  (chloroplast)
   Genes: At4g11010 or At4g23900 or At5g63310

MetaCyc:photosynthesis light reactions I (plastocyanin)
1. Ferredoxin:NADP+ oxidoreductase (R01195), EC 1.18.1.2
   Nicotinamide adenine dinucleotide phosphate + H+, proton + 2 Reduced ferredoxin <=> Nicotinamide adenine dinucleotide phosphate - reduced + 2 Oxidized ferredoxin  (chloroplast)
   Genes: ATShahdara_1G28510 and ATShahdara_5G64730

MetaCyc:L-valine degradation I
1. L-Valine:2-oxoglutarate aminotransferase (R01214), EC 2.6.1.42
   alpha-Ketoglutarate, 2-Oxoglutarate + L-Valine <=> Glutamate + 3-Methyl-2-oxobutanoate  (chloroplast)
   Genes: ATShahdara_3G45570

MetaCyc:L-phenylalanine biosynthesis III (cytosolic, plants)
1. prephenate hydro-lyase (decarboxylating; phenylpyruvate-forming) (R01373), EC 4.2.1.91, 4.2.1.51
   H+, proton + Prephenate <=> H2O, water + CO2, carbon dioxide + Phenylpyruvate  (chloroplast)
   Genes: ATShahdara_1G16990 or ATShahdara_2G26460 or ATShahdara_3G16950 or ATShahdara_5G29370

MetaCyc:L-citrulline degradation
1. ATP:carbamate phosphotransferase (R01395), EC 6.3.5.5
   Adenosine 5-triphosphate + Carbamate <=> Adenosine 5-diphosphate + H+, proton + Carbamoyl phosphate  (chloroplast)
   Genes: ATShahdara_1G36660 or ATShahdara_3G36900
2. Carbamoyl-phosphate:L-ornithine carbamoyltransferase (R01398), EC 2.1.3.3
   L-Ornithine + Carbamoyl phosphate <=> Orthophosphate + L-Citrulline  (chloroplast)
   Genes: ATShahdara_1G67520

MetaCyc:L-threonine biosynthesis
1. H-Ser kinase (HSerK_h), EC 2.7.1.39
   Adenosine 5-triphosphate + Homoserine => Adenosine 5-diphosphate + H+, proton + O-Phosphohomoserine  (chloroplast)
   Genes: ATShahdara_2G16920
2. O-phospho-L-homoserine phosphate-lyase (adding water;L-threonine-forming) (R01466), EC 4.2.3.1
   H2O, water + O-Phosphohomoserine => Orthophosphate + L-Threonine  (chloroplast)
   Genes: ATShahdara_1G65120 or ATShahdara_4G36810

Fatty acid metabolism
1. malonyl-CoA:[acyl-carrier-protein] S-malonyltransferase (R01626), EC 2.3.1.39, 2.3.1.85, 2.3.1.86, 2.3.1.-
   [FA0705] CoA 3:1;O2 [Malonyl-Coenzyme A] + holo-[acyl-carrier-protein] <=> Coenzyme A + Malonyl-acyl-carrier-protein  (chloroplast)
   Genes: ATShahdara_2G28590

MetaCyc:3-dehydroquinate biosynthesis I
1. Phosphoenolpyruvate:D-erythrose-4-phosphate C-(1-carboxyvinyl)transferase (phosphate hydrolysing, 2-carboxy-2-oxoethyl-forming) (R01826), EC 2.5.1.54
   H2O, water + Phosphoenolpyruvate + Erythrose 4-phosphate <=> Orthophosphate + 3-Deoxy-D-arabino-heptulosonate-7-phosphate  (chloroplast)
   Genes: ATShahdara_1G30780 or ATShahdara_4G40470 or ATShahdara_4G46900
2. 2-Dehydro-3-deoxy-D-arabino-heptonate 7-phosphate phosphate-lyase (cyclyzing) (R03083), EC 4.2.3.4
   3-Deoxy-D-arabino-heptulosonate-7-phosphate => Orthophosphate + 3-Dehydroquinate  (chloroplast)
   Genes: ATShahdara_5G64660

MetaCyc:L-isoleucine degradation I
1. L-Isoleucine:2-oxoglutarate aminotransferase (R02199), EC 2.6.1.42
   alpha-Ketoglutarate, 2-Oxoglutarate + H+, proton + L-Isoleucine <=> Glutamate + (S)-3-Methyl-2-oxopentanoic acid  (chloroplast)
   Genes: ATShahdara_3G45570

MetaCyc:UDP-N-acetyl-D-glucosamine biosynthesis II
1. alpha-D-Glucose 6-phosphate ketol-isomerase (R02740), EC 5.3.1.9
   alpha-D-Glucose 6-phosphate <=> D-Fructose 6-phosphate  (chloroplast)
   Genes: ATShahdara_4G31530

MetaCyc:sucrose degradation III (sucrose invertase)
1. alpha-D-Glucose 6-phosphate ketol-isomerase (R02740), EC 5.3.1.9
   alpha-D-Glucose 6-phosphate <=> D-Fructose 6-phosphate  (chloroplast)
   Genes: ATShahdara_4G31530

MetaCyc:gallate biosynthesis
1. 3-dehydroquinate hydro-lyase (R03084), EC 4.2.1.10
   3-Dehydroquinate <=> H2O, water + 3-Dehydroshikimate  (chloroplast)
   Genes: ATShahdara_3G15580

MetaCyc:L-proline biosynthesis I (from L-glutamate)
1. (spontaneous) (R03314)
   L-glutamic <=> H2O, water + H+, proton + (S)-1-pyrroline-5-carboxylate  (chloroplast)

MetaCyc:L-proline biosynthesis III (from L-ornithine)
1. (spontaneous) (R03314)
   L-glutamic <=> H2O, water + H+, proton + (S)-1-pyrroline-5-carboxylate  (chloroplast)
2. L-ornithine:2-oxo-acid aminotransferase (R00667), EC 2.6.1.13
   alpha-Ketoglutarate, 2-Oxoglutarate + L-Ornithine + H+, proton <=> Glutamate + L-glutamic  (chloroplast)
   Note: Evidence and GPR from Uniprot or BRENDA

MetaCyc:L-proline degradation I
1. (spontaneous) (R03314)
   L-glutamic <=> H2O, water + H+, proton + (S)-1-pyrroline-5-carboxylate  (chloroplast)

MetaCyc:seleno-amino acid biosynthesis (plants)
1. O3-Acetyl-L-serine acetate-lyase (adding hydrogen sulfide) (R03601), EC 2.5.1.47
   O-Acetyl-L-serine + Hydrogen selenide => Acetate + H+, proton + L-Selenocysteine  (chloroplast)
   Genes: ATShahdara_2G41760
2. selenocystathionine L-homocysteine-lyase (deaminating) (R04941), EC 4.4.1.13
   H2O, water + L-Selenocystathionine => Ammonia + Pyruvate + Selenohomocysteine  (chloroplast)
   Genes: At3g57050

MetaCyc:beta-carotene biosynthesis
1. carotenoid beta-end group lyase (decyclizing) (R05341), EC 5.5.1.19
   Lycopene => gamma-carotene  (chloroplast)
2. carotenoid beta-end group lyase (decyclizing) (R03824), EC 5.5.1.19
   gamma-carotene => beta-Carotene  (chloroplast)

MetaCyc:violaxanthin, antheraxanthin and zeaxanthin interconversion
1. zeaxanthin,NADH:oxygen oxidoreductase (R06946), EC 1.14.15.21
   O2, oxygen + 2 H+, proton + 2 Reduced ferredoxin + Zeaxanthin => H2O, water + 2 Oxidized ferredoxin + Antheraxanthin  (chloroplast)
   Genes: ATShahdara_5G65580
2. zeaxanthin,NADH:oxygen oxidoreductase (R06947), EC 1.14.15.21
   O2, oxygen + 2 H+, proton + 2 Reduced ferredoxin + Antheraxanthin => H2O, water + 2 Oxidized ferredoxin + Violaxanthin  (chloroplast)
   Genes: ATShahdara_5G65580

MetaCyc:neoxanthin biosynthesis
1. violaxanthin-neoxanthin isomerase (epoxide-opening) (R06948), EC 5.3.99.9
   Violaxanthin <=> neoxanthin  (chloroplast)
2. rxn04758 (R06949), EC 1.14.15.24
   neoxanthin <=> 9'-cis-Neoxanthin  (chloroplast)
   Genes: ATShahdara_4G32620 or ATShahdara_5G51410

MetaCyc:abscisic acid biosynthesis
1. 9'-cis-Neoxanthin:9-cis-epoxycarotenoid dioxygenase (R06952), EC 1.13.11.51
   O2, oxygen + 9'-cis-Neoxanthin <=> Xanthoxin + C25-Allenic-apo-aldehyde  (chloroplast)
   Genes: ATShahdara_3G19090

MetaCyc:zeaxanthin biosynthesis
1. beta-carotene,reduced ferredoxin [iron-sulfur] cluster:oxygen 3-oxidoreductase (R07558), EC 1.14.15.24
   O2, oxygen + 2 H+, proton + 2 Reduced ferredoxin + beta-Carotene => H2O, water + 2 Oxidized ferredoxin + beta-Cryptoxanthin  (chloroplast)
   Genes: ATShahdara_4G32620 or ATShahdara_5G51410
2. beta-cryptoxanthin,reduced ferredoxin [iron-sulfur] cluster:oxygen 3-oxidoreductase (R07559), EC 1.14.15.24
   O2, oxygen + 2 H+, proton + 2 Reduced ferredoxin + beta-Cryptoxanthin => H2O, water + 2 Oxidized ferredoxin + Zeaxanthin  (chloroplast)
   Genes: ATShahdara_4G32620 or ATShahdara_5G51410

MetaCyc:GDP-alpha-D-glucose biosynthesis
1. Phosphoglucomutase (PGM_h), EC 5.4.2.2
   beta-D-glucose 6-phosphate <=> Glucose 1-phosphate  (chloroplast)
   Genes: ATShahdara_5G50650
2. alpha-D-glucose 1,6-phosphomutase (R08639), EC 5.4.2.2
   2 H+, proton + Glucose 1-phosphate <=> D-Glucose 6-phosphate  (chloroplast)
   Genes: ATShahdara_5G50650

MetaCyc:dTDP-beta-L-rhamnose biosynthesis
1. Phosphoglucomutase (PGM_h), EC 5.4.2.2
   beta-D-glucose 6-phosphate <=> Glucose 1-phosphate  (chloroplast)
   Genes: ATShahdara_5G50650
2. alpha-D-glucose 1,6-phosphomutase (R08639), EC 5.4.2.2
   2 H+, proton + Glucose 1-phosphate <=> D-Glucose 6-phosphate  (chloroplast)
   Genes: ATShahdara_5G50650

MetaCyc:ascorbate glutathione cycle
1. L-ascorbate peroxidase (R09540), EC 1.11.1.11
   Hydrogen peroxide + 2 Ascorbate => 2 H2O, water + 2 Monodehydroascorbate  (chloroplast)
   Genes: ATShahdara_1G69490 or ATShahdara_4G15950

MetaCyc:CO2 fixation into oxaloacetate (anaplerotic)
1. carbonate hydro-lyase (carbon-dioxide-forming) (R10092), EC 4.2.1.1
   H+, proton + Bicarbonate <=> H2O, water + CO2, carbon dioxide  (chloroplast)
   Genes: ATShahdara_3G10570

MetaCyc:cyanate degradation
1. carbonate hydro-lyase (carbon-dioxide-forming) (R10092), EC 4.2.1.1
   H+, proton + Bicarbonate <=> H2O, water + CO2, carbon dioxide  (chloroplast)
   Genes: ATShahdara_3G10570

MetaCyc:sulfate activation for sulfonation
1. ATP sulfurylase (ATPSL_h), EC 2.7.7.4
   Adenosine 5-triphosphate + Sulfate + H+, proton => Diphosphate, Pyrophosphate + Adenosine 5-phosphosulfate  (chloroplast)
   Genes: ATShahdara_3G32180 or ATShahdara_4G21680 or ATShahdara_5G42880
2. ATP:adenylylsulfate 3'-phosphotransferase (R00509), EC 2.7.1.25
   Adenosine 5-triphosphate + 3 H+, proton + Adenosine 5-phosphosulfate => Adenosine 5-diphosphate + 3'-Phosphoadenylyl sulfate  (chloroplast)
   Genes: At2g14750 or At4g39940 or At5g67520
   Note: Imported from aragem model, gpr from Uniprot

MetaCyc:UMP biosynthesis I
1. CBP synthase (CBPS_h), EC 6.3.5.5
   H2O, water + 2 Adenosine 5-triphosphate + Glutamine + Bicarbonate => 2 Adenosine 5-diphosphate + Orthophosphate + Glutamate + 2 H+, proton + Carbamoyl phosphate  (chloroplast)
   Genes: ATShahdara_1G36660 and ATShahdara_3G36900

UMP synthesis
1. CBP synthase (CBPS_h), EC 6.3.5.5
   H2O, water + 2 Adenosine 5-triphosphate + Glutamine + Bicarbonate => 2 Adenosine 5-diphosphate + Orthophosphate + Glutamate + 2 H+, proton + Carbamoyl phosphate  (chloroplast)
   Genes: ATShahdara_1G36660 and ATShahdara_3G36900

MetaCyc:L-glutamine biosynthesis I
1. Gln synthetase (GlnS_h), EC 6.3.1.2
   Adenosine 5-triphosphate + Ammonia + Glutamate => Adenosine 5-diphosphate + Orthophosphate + Glutamine + H+, proton  (chloroplast)
   Genes: ATShahdara_5G35900

glutamine synthesis
1. Gln synthetase (GlnS_h), EC 6.3.1.2
   Adenosine 5-triphosphate + Ammonia + Glutamate => Adenosine 5-diphosphate + Orthophosphate + Glutamine + H+, proton  (chloroplast)
   Genes: ATShahdara_5G35900

THF recycling
1. For-THF ligase (ForTHFL_h), EC 6.3.4.3
   Adenosine 5-triphosphate + Formate + 5,6,7,8-Tetrahydrofolate => Adenosine 5-diphosphate + Orthophosphate + 10-Formyltetrahydrofolate  (chloroplast)

MetaCyc:NADP biosynthesis
1. NAD kinase (NADK_h), EC 2.7.1.23
   Adenosine 5-triphosphate + Nicotinamide adenine dinucleotide => Nicotinamide adenine dinucleotide phosphate + Adenosine 5-diphosphate + H+, proton  (chloroplast)
   Genes: ATShahdara_1G29990

NADP synthesis
1. NAD kinase (NADK_h), EC 2.7.1.23
   Adenosine 5-triphosphate + Nicotinamide adenine dinucleotide => Nicotinamide adenine dinucleotide phosphate + Adenosine 5-diphosphate + H+, proton  (chloroplast)
   Genes: ATShahdara_1G29990

MetaCyc:nitrate reduction II (assimilatory)
1. Fd-NO2 reductase (NO2R_h), EC 1.7.7.1
   8 H+, proton + Nitrite + 6 Reduced ferredoxin => 2 H2O, water + Ammonia + 6 Oxidized ferredoxin  (chloroplast)
   Genes: ATShahdara_2G15710

nitrate assimilation
1. Fd-NO2 reductase (NO2R_h), EC 1.7.7.1
   8 H+, proton + Nitrite + 6 Reduced ferredoxin => 2 H2O, water + Ammonia + 6 Oxidized ferredoxin  (chloroplast)
   Genes: ATShahdara_2G15710

pyrophosphate recycling
1. inorganic PPiase (PPiase_h), EC 3.6.1.1
   H2O, water + Diphosphate, Pyrophosphate => 2 Orthophosphate + H+, proton  (chloroplast)
   Genes: ATShahdara_5G17960
2. UDPG pyrophosphorylase (UGPase_h), EC 2.7.7.9
   Uridine triphosphate + H+, proton + Glucose 1-phosphate <=> Diphosphate, Pyrophosphate + UDP-Glucose  (chloroplast)
   Genes: ATShahdara_3G51700

NAD synthesis
1. Quinolinate synthase (QS_h), EC 2.5.1.72
   glycerone phosphate + iminoaspartate => 2 H2O, water + Orthophosphate + H+, proton + quinolinate  (chloroplast)
   Genes: ATShahdara_5G49200
2. quinolinic acid phosphoribosyltransferase (QAPRTase_h), EC 2.4.2.19
   2 H+, proton + 5-Phosphoribosyl 1-pyrophosphate + quinolinate => CO2, carbon dioxide + Diphosphate, Pyrophosphate + Nicotinic acid ribonucleotide  (chloroplast)

PRPP synthesis
1. R5P diphosphokinase (R5PDPK_h), EC 2.7.6.1
   Adenosine 5-triphosphate + D-Ribose 5-phosphate => Adenosine 5-monophosphate + H+, proton + 5-Phosphoribosyl 1-pyrophosphate  (chloroplast)
   Genes: ATShahdara_1G19510 or ATShahdara_1G38920 or ATShahdara_2G33640 or ATShahdara_2G42550

ADN salvage
1. Ribokinase (RibK_h), EC 2.7.1.15
   Adenosine 5-triphosphate + D-Ribose => Adenosine 5-diphosphate + H+, proton + D-Ribose 5-phosphate  (chloroplast)
   Genes: ATShahdara_1G25870

pyruvate decarboxylation
1. Pyr dehydrogenase (PyrDH2_h), EC 1.2.4.1
   (R)-N6-lipoyl-L-lysyl-[protein] + 2-(alpha-Hydroxyethyl)thiamine diphosphate => ThPP, Thiamine pyrophosphate + (R)-N6-(S8-acetyldihydrolipoyl)-L-lysine residue  (chloroplast)
   Genes: ATShahdara_1G10090 or ATShahdara_1G36880 or ATShahdara_2G32850
2. DHL acetyltransferase (DHLAcT_h), EC 2.3.1.12
   Coenzyme A + (R)-N6-(S8-acetyldihydrolipoyl)-L-lysine residue <=> [FA0705] CoA 2:0 [Acetyl coenzyme A] + (R)-N6-dihydrolipoyl-L-lysyl-(protein)  (chloroplast)
   Genes: ATShahdara_1G40560 or ATShahdara_3G34950

MetaCyc:UDP-alpha-D-galactose biosynthesis
1. UDPG epimerase (UGE_h), EC 5.1.3.2
   UDP-Glucose <=> UDP-alpha-D-galactose  (chloroplast)

UDP-galactose synthesis
1. UDPG epimerase (UGE_h), EC 5.1.3.2
   UDP-Glucose <=> UDP-alpha-D-galactose  (chloroplast)

lysophosphatidic acid synthesis, chloroplast
1. glycerol 3-phosphate acyltransferase (GPAT_h1), EC 2.3.1.15
   sn-Glycerol 3-phosphate [chloroplast] + [FA0706] 16:0-acp [Hexadecanoyl-[acyl-carrier-protein]] [chloroplast] => holo-[acyl-carrier-protein] [chloroplast] + [GP1005] LPA(16:0/0:0) [chloroplastMembrane]
   Genes: ATShahdara_1G38720
   Evidence: PMID 16774646
2. glycerol 3-phosphate acyltransferase (GPAT_h2), EC 2.3.1.15
   sn-Glycerol 3-phosphate [chloroplast] + [FA0706] 18:1(9Z)-acp [Oleoyl-(acyl-carrier-protein)] [chloroplast] => holo-[acyl-carrier-protein] [chloroplast] + [GP1005] LPA(18:1(9Z)/0:0), prokaryotic [chloroplastMembrane]
   Genes: ATShahdara_1G38720
   Evidence: PMID 16774646

phosphatidic acid synthesis, chloroplast
1. 1-acyl-sn-glycerol-3-phosphate acyltransferase (LPAT_h1), EC 2.3.1.n4
   [FA0706] 16:0-acp [Hexadecanoyl-[acyl-carrier-protein]] [chloroplast] + [GP1005] LPA(16:0/0:0) [chloroplastMembrane] => holo-[acyl-carrier-protein] [chloroplast] + [GP1001] PA(16:0/16:0) [chloroplastMembrane]
   Genes: ATShahdara_4G37530
   Evidence: PMID 15169931
2. 1-acyl-sn-glycerol-3-phosphate acyltransferase (LPAT_h2), EC 2.3.1.n4
   [FA0706] 16:0-acp [Hexadecanoyl-[acyl-carrier-protein]] [chloroplast] + [GP1005] LPA(18:1(9Z)/0:0), prokaryotic [chloroplastMembrane] => holo-[acyl-carrier-protein] [chloroplast] + [GP1001] PA(18:1(9Z)/16:0), prokaryotic [chloroplastMembrane]
   Genes: ATShahdara_4G37530
   Evidence: PMID 15169931

CDP-diacylglycerol synthesis, chloroplast
1. CDP-diacylglycerol synthase (CDS_h), EC 2.7.7.41
   Cytidine triphosphate [chloroplast] + H+, proton [chloroplast] + [GP1001] PA(18:1(9Z)/16:0), prokaryotic [chloroplastMembrane] => Diphosphate, Pyrophosphate [chloroplast] + [GP1301] CDP-DG(18:1(9Z)/16:0), prokaryotic [chloroplastMembrane]
   Genes: ATShahdara_2G43150 or ATShahdara_3G56020

phosphatidylglycerophosphate synthesis, chloroplast
1. phosphatidylglycerol-phosphate synthase (PGPS_h), EC 2.7.8.5
   sn-Glycerol 3-phosphate [chloroplast] + [GP1301] CDP-DG(18:1(9Z)/16:0), prokaryotic [chloroplastMembrane] => Cytidine 5-monophosphate [chloroplast] + H+, proton [chloroplast] + [GP0501] PGP(18:1(9Z)/16:0), prokaryotic [chloroplastMembrane]
   Genes: ATShahdara_2G37320

sulfolipid synthesis, eukaryotic pathway
1. sulfoquinovosyl transferase (SQD3), EC 2.4.1.-
   UDP-6-sulfoquinovose [chloroplast] + [GL0201] DG(16:0/18:2(9Z,12Z)), eukaryotic [chloroplastMembrane] => Uridine diphosphate [chloroplast] + H+, proton [chloroplast] + [GL0501] SQDG(16:0/18:2(9Z,12Z)), eukaryotic [chloroplastMembrane]
   Genes: ATShahdara_5G10220
2. sn-2 acyl-lipid omega-3 desaturase, chloroplastic (FAD7_8_h19), EC 1.14.19.35
   O2, oxygen [chloroplast] + 2 H+, proton [chloroplast] + 2 Reduced ferredoxin [chloroplast] + [GL0501] SQDG(16:0/18:2(9Z,12Z)), eukaryotic [chloroplastMembrane] => 2 H2O, water [chloroplast] + 2 Oxidized ferredoxin [chloroplast] + [GL0501] SQDG(16:0/18:3(9Z,12Z,15Z)), eukaryotic [chloroplastMembrane]
   Genes: ATShahdara_3G22600 or ATShahdara_5G14320
   Evidence: PMID 15545277

MetaCyc:sulfoquinovosyl diacylglycerol biosynthesis
1. UDP-sulfoquinovose synthase (SQD1), EC 3.13.1.1
   UDP-Glucose + H+, proton + Sulfite => H2O, water + UDP-6-sulfoquinovose  (chloroplast)
   Genes: ATShahdara_4G40000

lipid remodeling, heat shock stress
1. heat Inducible Lipase (HIL_h3), EC 3.1.1.-
   H2O, water [chloroplast] + [GL0501] MGDG(18:2(9Z,12Z)_18:3(9Z,12Z,15Z)) [chloroplastMembrane] => H+, proton [chloroplast] + [FA0101] FA 18:3(9Z,12Z,15Z) [chloroplastMembrane] + [GL0401] MGMG(0:0/18:2(9Z,12Z)) [chloroplast]

MetaCyc:alpha-linolenate metabolites biosynthesis
1. 13-lipoperoxidase (LOX_h), EC 1.13.11.12
   O2, oxygen [chloroplast] + [FA0101] FA 18:3(9Z,12Z,15Z) [chloroplastMembrane] => [FA0200] FA 18:3;O2 [(9Z,11E,15Z)-(13S)-Hydroperoxyoctadeca-9,11,15-trienoate] [chloroplastMembrane]
   Genes: ATShahdara_1G60220 or ATShahdara_1G64860 or ATShahdara_3G41560

MetaCyc:traumatin and (Z)-3-hexen-1-yl acetate biosynthesis
1. 13-lipoperoxidase (LOX_h), EC 1.13.11.12
   O2, oxygen [chloroplast] + [FA0101] FA 18:3(9Z,12Z,15Z) [chloroplastMembrane] => [FA0200] FA 18:3;O2 [(9Z,11E,15Z)-(13S)-Hydroperoxyoctadeca-9,11,15-trienoate] [chloroplastMembrane]
   Genes: ATShahdara_1G60220 or ATShahdara_1G64860 or ATShahdara_3G41560

MetaCyc:geranyl diphosphate biosynthesis
1. dimethylallyltranstransferase_d0 (DMAT_h), EC 2.5.1.1
   [PR0101] Isopentenyl_diphosphate + Dimethylallyl_diphosphate => Diphosphate, Pyrophosphate + Geranyl_diphosphate  (chloroplast)

MetaCyc:trans, trans-farnesyl diphosphate biosynthesis
1. dimethylallyltranstransferase_d0 (DMAT_h), EC 2.5.1.1
   [PR0101] Isopentenyl_diphosphate + Dimethylallyl_diphosphate => Diphosphate, Pyrophosphate + Geranyl_diphosphate  (chloroplast)
2. (2E,6E)-farnesyl diphosphate synthase (FPPS_h), EC 2.5.1.10
   [PR0101] Isopentenyl_diphosphate + Geranyl_diphosphate => Diphosphate, Pyrophosphate + [PR010301] trans_trans-Farnesyl_diphosphate  (chloroplast)
   Genes: ATShahdara_3G18980 or ATShahdara_3G19000 or ATShahdara_3G19030 or ATShahdara_3G38440 or ATShahdara_3G39530 or (ATShahdara_4G43760 and ATShahdara_4G45400)

MetaCyc:polyisoprenoid biosynthesis
1. (2E,6E)-farnesyl diphosphate synthase (FPPS_h), EC 2.5.1.10
   [PR0101] Isopentenyl_diphosphate + Geranyl_diphosphate => Diphosphate, Pyrophosphate + [PR010301] trans_trans-Farnesyl_diphosphate  (chloroplast)
   Genes: ATShahdara_3G18980 or ATShahdara_3G19000 or ATShahdara_3G19030 or ATShahdara_3G38440 or ATShahdara_3G39530 or (ATShahdara_4G43760 and ATShahdara_4G45400)

MetaCyc:geranylgeranyl diphosphate biosynthesis
1. geranylgeranyl pyrophosphate synthetase d0 (GPPS_h), EC 2.5.1.29
   [PR0101] Isopentenyl_diphosphate + [PR010301] trans_trans-Farnesyl_diphosphate <=> Diphosphate, Pyrophosphate + Geranylgeranyl_diphosphate  (chloroplast)
   Genes: ATShahdara_3G18980 or ATShahdara_3G19000 or ATShahdara_3G19030 or ATShahdara_3G38440 or ATShahdara_3G39530 or ATShahdara_4G43760 or At1g17050 or At1g78510 or (ATShahdara_4G43760 and ATShahdara_4G45400)

MetaCyc:plaunotol biosynthesis
1. geranylgeranyl pyrophosphate synthetase d0 (GPPS_h), EC 2.5.1.29
   [PR0101] Isopentenyl_diphosphate + [PR010301] trans_trans-Farnesyl_diphosphate <=> Diphosphate, Pyrophosphate + Geranylgeranyl_diphosphate  (chloroplast)
   Genes: ATShahdara_3G18980 or ATShahdara_3G19000 or ATShahdara_3G19030 or ATShahdara_3G38440 or ATShahdara_3G39530 or ATShahdara_4G43760 or At1g17050 or At1g78510 or (ATShahdara_4G43760 and ATShahdara_4G45400)

MetaCyc:alpha-carotene biosynthesis
1. carotenoid psi-end group lyase (decyclizing); 5.5.1.18 (R06963)
   Lycopene => delta-Carotene  (chloroplast)
   Genes: ATShahdara_5G55680
2. carotenoid beta-end group lyase (decyclizing); 5.5.1.19 (R06962)
   delta-Carotene => alpha-Carotene  (chloroplast)

MetaCyc:lutein biosynthesis
1. carotenoid beta-end group lyase (decyclizing); 5.5.1.19 (R06962)
   delta-Carotene => alpha-Carotene  (chloroplast)

MetaCyc:L-asparagine biosynthesis I
1. L-aspartate:L-glutamine amido-ligase (AMP-forming) (R00578), EC 6.3.5.4
   H2O, water + Adenosine 5-triphosphate + Aspartate + Glutamine => Diphosphate, Pyrophosphate + Adenosine 5-monophosphate + Glutamate + H+, proton + L-Asparagine  (chloroplast)